Lactobacillus rhamnosus strain Lrh21 (Tjmoutinho/Lactobacillus): Glyoxylate and dicarboxylate metabolism
Organism: Lacticaseibacillus rhamnosus
8 reactions and 10 genes.
The model file names no subsystems; reactions are grouped by the subsystem or pathway that their identifiers have in BiGG, VMH, KEGG or MetaCyc, so a group may be only a fragment of its pathway.

1. (R)-Glycerate:NAD+ oxidoreductase, EC 1.1.1.60
   NAD + Glycerate <-> NADH + H+ + Tartronate semialdehyde  (cytosol)
   Genes: 47715_._161_._peg_._2796 or 47715_._161_._peg_._2796

2. (R)-Glycerate:NADP+ oxidoreductase, EC 1.1.1.60
   NADP + Glycerate <-> NADPH + H+ + Tartronate semialdehyde  (cytosol)
   Genes: 47715_._161_._peg_._2796 or 47715_._161_._peg_._2796

3. glycine synthase, EC 1.4.4.2, 1.8.1.4, 2.1.2.10
   NAD + Glycine + Tetrahydrofolate <-> NADH + CO2 + NH3 + 5-10-Methylenetetrahydrofolate  (cytosol)
   Genes: 47715_._161_._peg_._79

4. 4-hydroxy-2-oxoglutarate glyoxylate-lyase (pyruvate-forming), EC 4.1.3.16, 4.1.3.42
   4-Hydroxy-2-oxoglutarate <-> Pyruvate + Glyoxalate  (cytosol)
   Genes: ((47715_._161_._peg_._2214 or 47715_._161_._peg_._2215 or 47715_._161_._peg_._2775 or 47715_._161_._peg_._2783) and (47715_._161_._peg_._2215 or 47715_._161_._peg_._2775)) or (47715_._161_._peg_._2215 or 47715_._161_._peg_._2775)

5. Glycolate:NADP+ oxidoreductase, EC 1.1.1.26, 1.1.1.79
   NADP + Glycolate <-> NADPH + Glyoxalate + H+  (cytosol)
   Genes: 47715_._161_._peg_._1884 and 47715_._161_._peg_._1884

6. Glycolate:NAD+ oxidoreductase, EC 1.1.1.26, 1.1.1.29, 1.1.99.14
   NAD + Glycolate <-> NADH + Glyoxalate + H+  (cytosol)
   Genes: (47715_._161_._peg_._1884 and 47715_._161_._peg_._1884) or 47715_._161_._peg_._1884

7. 2-Phosphoglycolate phosphohydrolase, EC 3.1.3.18
   H2O + 2-Phosphoglycolate -> Phosphate + Glycolate  (cytosol)
   Genes: 47715_._161_._peg_._1689

8. hydroxypyruvate carboxy-lyase (glycolaldehyde-forming), EC 4.1.1.40
   H+ + Hydroxypyruvate <-> CO2 + Glycolaldehyde  (cytosol)
   Genes: 47715_._161_._peg_._1489 or 47715_._161_._peg_._1490